AGORA2 Pseudomonas putida ND6: Alanine and aspartate metabolism
Organism: Pseudomonas putida ND6
10 reactions and 29 genes.
Reactions are grouped by the subsystem they have in other AGORA2 strains.

reaction | equation | compartment | EC | gene rule | PMID
ALAR: Alanine Racemase | L-alanine <=> D-alanine | cytoplasm | 5.1.1.1 | 231023.4.2267.peg or 231023.4.4519.peg | -
ALAALA: D-alanine--D-alanine ligase (EC 6.3.2.4) | 2 D-alanine + ATP => ADP + D-Alanyl-D-alanine + proton + hydrogenphosphate | cytoplasm | 6.3.2.4 | - | -
DAAD: D-Amino acid dehydrogenase | D-alanine + Flavin adenine dinucleotide oxidized + Water => Flavin adenine dinucleotide reduced + Ammonium + Pyruvate | cytoplasm | 1.4.99.1 | YSA_RS01075 or YSA_RS12345 or YSA_RS21340 | -
L_ALAOPAT: ala-L[c]:3-oxopropanoate aminotransferase | 2-methyl-3-oxopropanoate + L-alanine <=> (S)-3-aminoisobutyric acid + Pyruvate | cytoplasm | 2.6.1.18 | YSA_RS01480 or YSA_RS16255 or YSA_RS11875 or YSA_RS04035 | -
ARGSL: Argininosuccinate Lyase | N(omega)-(L-Arginino)succinate <=> L-arginine + Fumarate | cytoplasm | 4.3.2.1 | 231023.4.2570_26.peg or 231023.4.4218_25.peg | -
ARGSS: Argininosuccinate Synthase | L-aspartate + ATP + L-citrulline => AMP + N(omega)-(L-Arginino)succinate + proton + Diphosphate | cytoplasm | 6.3.4.5 | 231023.4.3490_23.peg | -
ASNS1: Asparagine Synthase (Glutamine-Hydrolysing) | L-aspartate + ATP + L-glutamine + Water => AMP + L-asparagine + L-glutamate + proton + Diphosphate | cytoplasm | 6.3.5.4 | 231023.4.1087_11.peg | -
r0127: L-Asparagine Amidohydrolase / Cyanoamino Acid Metabolism / Nitrogen Metabolism Ec:3.5.1.1 Ec:3.5.1.38 | L-asparagine + Water => L-aspartate + Ammonium | cytoplasm | 3.5.1.38 | 231023.4.2888_15.peg or 231023.4.3555_15.peg or 231023.4.425_15.peg | -
ASPT: L-aspartase | L-aspartate => Fumarate + Ammonium | cytoplasm | 4.3.1.1 | YSA_RS12920 | -
ASPTA: Aspartate Transaminase | 2-Oxoglutarate + L-aspartate <=> L-glutamate + Oxaloacetate | cytoplasm | 2.6.1.1 | 231023.4.128.peg or 231023.4.1622.peg or 231023.4.2273.peg or 231023.4.2374.peg or 231023.4.2879.peg or 231023.4.3510.peg or 231023.4.41.peg or 231023.4.4490.peg or 231023.4.4520.peg or 231023.4.4640.peg or 231023.4.4879.peg or 231023.4.966.peg | -

Genes: 231023.4.2267.peg, 231023.4.4519.peg, 231023.4.2570_26.peg, 231023.4.4218_25.peg, 231023.4.3490_23.peg, 231023.4.1087_11.peg, YSA_RS12920, 231023.4.128.peg, 231023.4.1622.peg, 231023.4.2273.peg, 231023.4.2374.peg, 231023.4.2879.peg, 231023.4.3510.peg, 231023.4.41.peg, 231023.4.4490.peg, 231023.4.4520.peg, 231023.4.4640.peg, 231023.4.4879.peg, 231023.4.966.peg, YSA_RS01075, YSA_RS12345, YSA_RS21340, YSA_RS01480, YSA_RS16255, YSA_RS11875, YSA_RS04035, 231023.4.2888_15.peg, 231023.4.3555_15.peg, 231023.4.425_15.peg